One subsystem of BO (cumbof/muODE), a genome-scale metabolic model of an organism or community that the file does not name: 3 reactions and 6 genes.

1. ATP phosphohydrolase (protein-secreting), EC 7.1.2.2
   H2O + ATP => H+ + ADP + Phosphate  (cytosol)
   Genes: CP012938_1_1291 or CP012938_1_912 or CP012938_1_1283
   KEGG R00086; MetaNetX MNXR96131

2. xenobiotic-transporting ATPase, EC 7.6.2.2
   H2O [cytosol] + ATP [cytosol] + Puromycin [cytosol] => H+ [cytosol] + ADP [cytosol] + Phosphate [cytosol] + Puromycin [extracellular space]
   Genes: CP012938_1_1222 or CP012938_1_1223 or CP012938_1_3458

3. Clavulanate-exporting ATPase, EC 7.6.2.2
   H2O [cytosol] + ATP [cytosol] + Clavulanate [cytosol] => H+ [cytosol] + ADP [cytosol] + Phosphate [cytosol] + Clavulanate [extracellular space]
   Genes: CP012938_1_1222 or CP012938_1_1223 or CP012938_1_3458

Genes: CP012938_1_1291, CP012938_1_912, CP012938_1_1283, CP012938_1_1222, CP012938_1_1223, CP012938_1_3458

Subsystem: oleandomycin activation/inactivation